AGORA2 Enterococcus faecalis T10: Glutamate metabolism
Organism: Enterococcus faecalis T10
7 reactions and 8 genes.

1. glutamate racemase (GLUR), EC 5.1.1.3
   D-Glutamate ⇌ L-glutamate  (cytosol)
   Genes: 1169295.3.921.peg
   MetaNetX MNXR31606

2. L-Alanine Transaminase (ALATA_L), EC 2.6.1.2
   2-Oxoglutarate + L-alanine ⇌ L-glutamate + Pyruvate  (cytosol)
   Genes: 1169295.3.1105.peg
   Rhea 19456; KEGG R00258; MetaNetX MNXR95698

3. Glutamine Synthetase (GLNS), EC 6.3.1.2
   ATP + L-glutamate + Ammonium → ADP + L-glutamine + H+ + phosphate  (cytosol)
   Genes: 1169295.3.1692_18.peg
   Rhea 16172; KEGG R00253; MetaNetX MNXR100024

4. L-Glutamate:NADP+ oxidoreductase (transaminating) (GLUOX), EC 1.4.1.13
   2 L-glutamate + NADP+ ⇌ 2-Oxoglutarate + L-glutamine + H+ + NADPH  (cytosol)
   Genes: (WMW_RS13205 or WMW_RS13305) and unknown gene
   MetaNetX MNXR31609

5. glutamate dehydrogenase (NADP) (GLUDy), EC 1.4.1.4
   L-glutamate + H2O + NADP+ ⇌ 2-Oxoglutarate + H+ + NADPH + Ammonium  (cytosol)
   Genes: 1169295.3.1218_8.peg
   MetaNetX MNXR82980

6. glutamate synthase (NADH2) (GLUSx), EC 1.4.1.13
   2-Oxoglutarate + L-glutamine + H+ + NADH → 2 L-glutamate + NAD+  (cytosol)
   Genes: 1169295.3.1976_2.peg or 1169295.3.1997_2.peg
   MetaNetX MNXR31608

7. 1-pyrroline-5-carboxylate dehydrogenase (P5CD), EC 1.5.1.12
   1-Pyrroline-5-carboxylate + 2 H2O + NAD+ → L-glutamate + H+ + NADH  (cytosol)
   MetaNetX MNXR69619

Genes: 1169295.3.1105.peg, 1169295.3.1692_18.peg, 1169295.3.1218_8.peg, WMW_RS13205, WMW_RS13305, 1169295.3.921.peg, 1169295.3.1976_2.peg, 1169295.3.1997_2.peg